Galactose metabolism in Saccharomyces cerevisiae S288C
Subsystem of The Consensus Genome-Scale Metabolic Model of Yeast (saranicolesousa/S4WC), a genome-scale metabolic model of Saccharomyces cerevisiae S288C. It holds 10 reactions and 6 genes.

- ATP + alpha-D-Galactose => ADP + alpha-D-galactose 1-phosphate + H+ in the cytoplasm. ATP:alpha-D-galactose 1-phosphotransferase, encoded by GAL3 [YDR009W]. added after new annotation (PR #142)
- alpha-D-galactose 1-phosphate + H+ + UTP => diphosphate + UDP-D-galactose in the cytoplasm. galactose-1-phosphate uridylyltransferase (EC 2.7.7.12), encoded by GAL7 [YBR018C].
- UDP-D-glucose <=> UDP-D-galactose in the cytoplasm. UDPglucose 4-epimerase (EC 5.1.3.2, 5.1.3.3), encoded by GAL10 [YBR019C]. MetaNetX ID curated (PR #220) | KEGG ID curated (PR #220)
- alpha-D-galactose 1-phosphate + UDP-D-glucose <=> D-glucose 1-phosphate + UDP-D-galactose in the cytoplasm. UDPglucose--hexose-1-phosphate uridylyltransferase (EC 2.7.7.12), encoded by GAL7 [YBR018C]. MetaNetX ID curated (PR #220)
- D-glucose 1-phosphate + H+ + UTP <=> diphosphate + UDP-D-glucose in the cytoplasm. UTP-glucose-1-phosphate uridylyltransferase (EC 2.7.7.9), encoded by YHL012W or UGP1 [YKL035W]. PMID 7588797. MetaNetX ID curated (PR #220)
- ATP + D-tagatose => ADP + H+ + D-tagatofuranose 6-phosphate in the cytoplasm. ATP:D-tagatose 6-phosphotransferase (EC 2.7.1.101), no gene assigned. added after the Biolog update (PR #149); seed:rxn02094;D-tagatose_C Source
- D-tagatofuranose 6-phosphate <=> D-fructose 6-phosphate in the cytoplasm. D-tagatose 6-phosphate 4-epimerase, no gene assigned. added after the Biolog update (PR #149); D-tagatose_C Source
- H2O + stachyose => D-galactose + raffinose in the cytoplasm. a-galactosidase (stachyose) (EC 3.2.1.22), no gene assigned. metabolites observed in metabolomics data (PR #156)
- ATP + D-galactose => ADP + alpha-D-galactose 1-phosphate + H+ in the cytoplasm. galactokinase (EC 2.7.1.6), encoded by GAL1 [YBR020W].
- sucrose + stachyose => 2 raffinose in the cytoplasm. stachyose synthase (EC 2.4.1.-), no gene assigned. metabolites observed in metabolomics data (PR #156)

Genes: GAL1, GAL7, GAL10, YHL012W, UGP1, GAL3